Path2Models BMID000000141040: Naphthalene degradation
Organism: Salinibacter ruber (strain DSM 13855 / M31)
2 reactions and 2 genes.
The model assigns no subsystems; reactions are grouped by the KEGG pathway of their KEGG reaction, so a group may be only a fragment of its pathway. Arrows are two-way because the pipeline did not curate directions.

1. 1-hydroxymethylnaphthalene:NAD+ oxidoreductase (MNXR16994_i), EC 1.1.1.1
   H(+) + NADH(2-) + 1-naphthaldehyde ⇌ (1-naphthyl)methanol + NAD(+)  (intracellular)
   Genes: SRU_0710 or SRU_2306
   KEGG R06917

2. (2-naphthyl)methanol:NAD+ oxidoreductase (MNXR12173_i), EC 1.1.1.1, 1.1.1.90
   H(+) + NADH(2-) + 2-naphthaldehyde ⇌ (2-naphthyl)methanol + NAD(+)  (intracellular)
   Genes: SRU_0710 or SRU_2306
   KEGG R06927

Genes: SRU_0710, SRU_2306